One subsystem of filtered-Reactions.tbl (DriesClose/Validation-PaRMMoSaHN), a genome-scale metabolic model of an organism or community that the file does not name: 3 reactions and 2 genes.

reaction | equation | compartment | EC | gene rule | PMID
Acetyl-CoA carbon-dioxide ligase | Acetyl-CoA + carboxybiotin -> Malonyl-CoA + BIOT | cytosol | 2.1.3.15 | NOEMGP_14460 | -
biotin-carboxyl-carrier-protein:carbon-dioxide ligase (ADP-forming) | ATP + H2CO3 + Holo-[carboxylase] -> H+ + ADP + Phosphate + Carboxybiotin-carboxyl-carrier protein | cytosol | 6.3.4.14 | NOEMGP_14455 | -
Acetyl-CoA:carbon-dioxide ligase (ADP-forming) | Acetyl-CoA + Carboxybiotin-carboxyl-carrier protein -> Malonyl-CoA + Holo-[carboxylase] | cytosol | 2.1.3.15 | NOEMGP_14460 | -

Genes: NOEMGP_14460, NOEMGP_14455

Subsystem: glyoxylate assimilation